Path2Models BMID000000140231: Pyrimidine metabolism
Organism: Mycoplasma hyopneumoniae (strain 7448)
37 reactions and 38 genes.
The model assigns no subsystems; reactions are grouped by the KEGG pathway of their KEGG reaction, so a group may be only a fragment of its pathway. Arrows are two-way because the pipeline did not curate directions.

1. ATP:UMP phosphotransferase (MNXR56029_i), EC 2.7.4.14, 2.7.4.22, 2.7.4.25, 2.7.4.4
   UDP + ADP ⇌ ATP + UMP(2-)  (intracellular)
   Genes: MHP7448_0535 or MHP7448_0069 or MetaCyc_GHZR_556_MONOMER or MetaCyc_GHZR_69_MONOMER

2. UMP:diphosphate phospho-alpha-D-ribosyltransferase (MNXR56037_i), EC 2.4.2.9
   uracil + 5-phosphoribosyl diphosphate ⇌ diphosphate(3-) + UMP(2-)  (intracellular)
   Genes: MHP7448_0526 or MetaCyc_GHZR_547_MONOMER

3. UTP:RNA uridylyltransferase (MNXR59158_i), EC 2.7.7.48, 2.7.7.52, 2.7.7.6
   diphosphate(3-) + A 3'-phosphopolynucleotide ⇌ UTP (3-) + A 3'-phosphopolynucleotide  (intracellular)
   Genes: MHP7448_0168 or MHP7448_0616 or MHP7448_0617

4. CTP:RNA cytidylyltransferase (DNA-directed) (MNXR59157_i), EC 2.7.7.48, 2.7.7.6
   A 3'-phosphopolynucleotide + CTP(3-) ⇌ diphosphate(3-) + A 3'-phosphopolynucleotide  (intracellular)
   Genes: MHP7448_0168 or MHP7448_0616 or MHP7448_0617

5. Deoxycytidine triphosphate:DNA deoxynucleotidyltransferase (DNA-directed) (MNXR14584_i), EC 2.7.7.7
   diphosphate(3-) + DNA ⇌ dCTP(3-) + DNA  (intracellular)
   Genes: MHP7448_0002 or MHP7448_0256 or MHP7448_0260 or MHP7448_0365 or MHP7448_0532 or MHP7448_0581 or MHP7448_0582

6. deoxythymidine triphosphate:DNA deoxynucleotidyltransferase (DNA-directed) (MNXR14585_i), EC 2.7.7.7
   diphosphate(3-) + DNA ⇌ dTTP(3-) + DNA  (intracellular)
   Genes: MHP7448_0002 or MHP7448_0256 or MHP7448_0260 or MHP7448_0365 or MHP7448_0532 or MHP7448_0581 or MHP7448_0582

7. UTP:ammonia ligase (ADP-forming) (MNXR1317_i), EC 6.3.4.2
   2 H(+) + CTP(3-) + ADP + phosphate ⇌ UTP (3-) + NH4(+) + ATP  (intracellular)
   Genes: MHP7448_0280

8. Cytidine aminohydrolase (MNXR1374_i), EC 3.5.4.5
   H(+) + H2O + cytidine ⇌ NH4(+) + uridine  (intracellular)
   Genes: MHP7448_0157 or MetaCyc_GHZR_172_MONOMER

9. Deoxycytidine aminohydrolase (MNXR1478_i), EC 3.5.4.14, 3.5.4.5
   H(+) + H2O + 2'-deoxycytidine ⇌ NH4(+) + 2'-deoxyuridine  (intracellular)
   Genes: MHP7448_0157

10. ATP:deoxyuridine 5'-phosphotransferase (MNXR1812_i), EC 2.7.1.21, 2.7.1.76
   H(+) + dUMP + ADP ⇌ ATP + 2'-deoxyuridine  (intracellular)
   Genes: MHP7448_0608 or MetaCyc_GHZR_630_MONOMER

11. deoxyuridine:orthophosphate 2-deoxy-D-ribosyltransferase (MNXR1813_i), EC 2.4.2.1, 2.4.2.2, 2.4.2.23, 2.4.2.4
   2'-deoxyuridine + phosphate ⇌ uracil + 2-deoxy-alpha-D-ribose 1-phosphate(2-)  (intracellular)
   Genes: MHP7448_0084 or MHP7448_0083 or MetaCyc_GHZR_83_MONOMER

12. thymidine:phosphate deoxy-alpha-D-ribosyltransferase (MNXR5093_i), EC 2.4.2.2, 2.4.2.4
   thymidine + phosphate ⇌ thymine + 2-deoxy-alpha-D-ribose 1-phosphate(2-)  (intracellular)
   Genes: MHP7448_0083 or MetaCyc_GHZR_83_MONOMER

13. uracil hydro-lyase (adding D-ribose 5-phosphate;pseudouridine-5'-phosphate-forming) (MNXR56054_i), EC 3.2.-.-, 4.2.1.70
   H2O + pseudouridine 5'-phosphate(2-) ⇌ uracil + D-ribose 5-phosphate  (intracellular)
   Genes: MetaCyc_GHZR_15_MONOMER or MetaCyc_GHZR_181_MONOMER or MetaCyc_GHZR_294_MONOMER or MetaCyc_GHZR_477_MONOMER

14. Cytosine aminohydrolase (MNXR1306_i), EC 3.5.4.1
   H(+) + H2O + cytosine ⇌ NH4(+) + uracil  (intracellular)

15. Uridine:phosphate alpha-D-ribosyltransferase (MNXR4548_i), EC 2.4.2.2, 2.4.2.3
   uridine + phosphate ⇌ uracil + alpha-D-ribose 1-phosphate(2-)  (intracellular)

16. Uridine 5'-monophosphate phosphohydrolase (MNXR3875_i), EC 3.1.3.1, 3.1.3.2, 3.1.3.25, 3.1.3.31, 3.1.3.5, 3.1.4.16
   H2O + UMP(2-) ⇌ uridine + phosphate  (intracellular)
   Genes: MHP7448_0630

17. ATP:uridine 5'-phosphotransferase (MNXR5306_i), EC 2.7.1.48
   H(+) + ADP + UMP(2-) ⇌ uridine + ATP  (intracellular)

18. GTP:uridine 5'-phosphotransferase (MNXR56043_i), EC 2.7.1.48
   H(+) + uridine + GTP ⇌ H(+) + GDP(2-) + UMP(2-)  (intracellular)

19. GTP:cytidine 5'-phosphotransferase (MNXR55181_i), EC 2.7.1.-, 2.7.1.48
   H(+) + cytidine + GTP ⇌ H(+) + GDP(2-) + CMP  (intracellular)

20. UTP:L-glutamine amido-ligase (ADP-forming) (MNXR32700_i), EC 6.3.4.2
   2 H(+) + CTP(3-) + ADP + L-glutamate + phosphate ⇌ UTP (3-) + H2O + ATP + L-glutamine zwitterion  (intracellular)
   Genes: MHP7448_0280 or MetaCyc_GHZR_298_MONOMER

21. ATP:UDP phosphotransferase (MNXR55759_i), EC 2.7.4.6
   H(+) + UDP + ATP ⇌ UTP (3-) + ADP  (intracellular)

22. ATP:CMP phosphotransferase (MNXR55182_i), EC 2.7.4.14, 2.7.4.25, 2.7.4.3
   CDP + ADP ⇌ ATP + CMP  (intracellular)
   Genes: MHP7448_0069 or MetaCyc_GHZR_69_MONOMER

23. Cytidine-5'-monophosphate phosphohydrolase (MNXR3877_i), EC 3.1.3.1, 3.1.3.2, 3.1.3.5
   H2O + CMP ⇌ cytidine + phosphate  (intracellular)
   Genes: MHP7448_0630

24. ATP:cytidine 5'-phosphotransferase (MNXR1376_i), EC 2.7.1.-, 2.7.1.48, 2.7.1.76
   H(+) + CMP + ADP ⇌ ATP + cytidine  (intracellular)

25. ATP:dTMP phosphotransferase (MNXR55303_i), EC 2.7.4.12, 2.7.4.9
   dTDP + ADP ⇌ dTMP + ATP  (intracellular)
   Genes: MHP7448_0259 or MetaCyc_GHZR_272_MONOMER

26. Thymidylate 5'-phosphohydrolase (MNXR3878_i), EC 3.1.3.35, 3.1.3.5
   H2O + dTMP ⇌ thymidine + phosphate  (intracellular)
   Genes: MHP7448_0630

27. ATP:thymidine 5'-phosphotransferase (MNXR5091_i), EC 2.7.1.21
   H(+) + dTMP + ADP ⇌ ATP + thymidine  (intracellular)
   Genes: MHP7448_0608 or MetaCyc_GHZR_630_MONOMER

28. 5,10-Methylenetetrahydrofolate:dUMP C-methyltransferase (MNXR5095_i), EC 2.1.1.45
   (6R)-5,10-methylenetetrahydrofolate + dUMP ⇌ dTMP + dihydrofolate(2-)  (intracellular)

29. ATP:pseudouridine 5'-phosphotransferase (MNXR8046_i), EC 2.7.1.83
   H(+) + pseudouridine 5'-phosphate(2-) + ADP ⇌ ATP + pseudouridine  (intracellular)

30. ATP:CDP phosphotransferase (MNXR55760_i), EC 2.7.4.3, 2.7.4.6
   H(+) + CDP + ATP ⇌ CTP(3-) + ADP  (intracellular)

31. 2'-Deoxyuridine 5'-diphosphate:oxidized-thioredoxin 2'-oxidoreductase (MNXR55892_i), EC 1.17.4.1
   thioredoxin + UDP ⇌ thioredoxin disulfide + H2O + dUDP  (intracellular)
   Genes: MHP7448_0221 or MHP7448_0223 or MetaCyc_GHZR_235_MONOMER or MetaCyc_GHZR_237_MONOMER

32. ATP:dUMP phosphotransferase (MNXR56041_i), EC 2.7.4.14, 2.7.4.22, 2.7.4.25, 2.7.4.4, 2.7.4.9, 2.7.4.-
   dUDP + ADP ⇌ dUMP + ATP  (intracellular)
   Genes: MHP7448_0259

33. NADPH:oxidized-thioredoxin oxidoreductase (MNXR5117_i), EC 1.6.4.5, 1.8.1.9
   H(+) + thioredoxin disulfide + NADPH ⇌ thioredoxin + NADP(+)  (intracellular)
   Genes: MHP7448_0098 or MetaCyc_GHZR_108_MONOMER

34. 2'-Deoxycytidine diphosphate:oxidized-thioredoxin 2'-oxidoreductase (MNXR55890_i), EC 1.17.4.1
   thioredoxin + CDP ⇌ thioredoxin disulfide + H2O + dCDP  (intracellular)
   Genes: MHP7448_0221 or MHP7448_0223

35. ATP:dCMP phosphotransferase (MNXR55188_i), EC 2.7.4.14, 2.7.4.25, 2.7.4.-
   dCDP + ADP ⇌ dCMP(2-) + ATP  (intracellular)
   Genes: MHP7448_0069 or MetaCyc_GHZR_69_MONOMER

36. 2'-Deoxycytidine 5'-monophosphate phosphohydrolase (MNXR3876_i), EC 3.1.3.-, 3.1.3.5
   H2O + dCMP(2-) ⇌ 2'-deoxycytidine + phosphate  (intracellular)
   Genes: MHP7448_0630

37. dCDP nucleotidohydrolase (MNXR55753_i), EC 3.6.1.12, 3.6.1.15, 3.6.1.19, 3.6.1.6, 3.6.1.9
   H2O + dCDP ⇌ H(+) + dCMP(2-) + phosphate  (intracellular)
   Genes: MHP7448_0069

Genes: MHP7448_0221, MHP7448_0223, MetaCyc_GHZR_235_MONOMER, MetaCyc_GHZR_237_MONOMER, MHP7448_0535, MHP7448_0069, MetaCyc_GHZR_556_MONOMER, MetaCyc_GHZR_69_MONOMER, MHP7448_0168, MHP7448_0616, MHP7448_0617, MHP7448_0280, MetaCyc_GHZR_298_MONOMER, MHP7448_0526, MetaCyc_GHZR_547_MONOMER, MHP7448_0630, MHP7448_0157, MetaCyc_GHZR_172_MONOMER, MHP7448_0098, MetaCyc_GHZR_108_MONOMER, MHP7448_0002, MHP7448_0256, MHP7448_0260, MHP7448_0365, MHP7448_0532, MHP7448_0581, MHP7448_0582, MHP7448_0259, MHP7448_0608, MetaCyc_GHZR_630_MONOMER, MHP7448_0084, MHP7448_0083, MetaCyc_GHZR_83_MONOMER, MetaCyc_GHZR_272_MONOMER, MetaCyc_GHZR_15_MONOMER, MetaCyc_GHZR_181_MONOMER, MetaCyc_GHZR_294_MONOMER, MetaCyc_GHZR_477_MONOMER